Alanine and Aspartate Metabolism in an organism or community that the file does not name
Subsystem of 152 (SBRG/bigg_models), a genome-scale metabolic model of an organism or community that the file does not name. It holds 10 reactions and 13 genes.

1. Alanine racemase, EC 5.1.1.1
   L-Alanine <-> D-Alanine  (cytosol)
   Genes: EKO11_2666 or EKO11_4268

2. D-Amino acid dehydrogenase, EC 1.4.99.1
   H2O + FAD + D-Alanine -> Pyruvate + FADH2 + Ammonium  (cytosol)
   Genes: EKO11_2667

3. L-alanine transaminase, EC 2.6.1.2
   2-Oxoglutarate + L-Alanine <-> L-Glutamate + Pyruvate  (cytosol)
   Genes: EKO11_1475 or EKO11_1339

4. Aspartate transaminase, EC 2.6.1.1
   L-Aspartate + 2-Oxoglutarate <-> L-Glutamate + Oxaloacetate  (cytosol)
   Genes: EKO11_2902

5. L-asparaginase, EC 3.5.1.1, 3.5.1.38, 3.5.5.4
   H2O + L-Asparagine -> L-Aspartate + Ammonium  (periplasm)
   Genes: EKO11_0771

6. VPAMT
   3-Methyl-2-oxobutanoate + L-Alanine -> Pyruvate + L-Valine  (cytosol)
   Genes: EKO11_0154

7. L-asparaginase, EC 3.5.1.1, 3.5.1.38, 3.5.5.4
   H2O + L-Asparagine -> L-Aspartate + Ammonium  (cytosol)
   Genes: EKO11_2008 or EKO11_3057

8. Asparagine synthase (glutamine-hydrolysing), EC 6.3.5.4
   H2O + L-Aspartate + ATP + L-Glutamine -> Diphosphate + L-Glutamate + H+ + L-Asparagine + AMP  (cytosol)
   Genes: EKO11_3203

9. Asparagine synthetase, EC 6.3.1.1, 6.3.5.4
   ATP + L-Aspartate + Ammonium -> Diphosphate + H+ + AMP + L-Asparagine  (cytosol)
   Genes: EKO11_4601

10. L-aspartase, EC 4.3.1.1
   L-Aspartate -> Ammonium + Fumarate  (cytosol)
   Genes: EKO11_4179

Genes: EKO11_2666, EKO11_4268, EKO11_1475, EKO11_1339, EKO11_2008, EKO11_3057, EKO11_0771, EKO11_3203, EKO11_4601, EKO11_4179, EKO11_2902, EKO11_2667, EKO11_0154